One subsystem of SRR9205791.asm1 (Gibbons-Lab/2021_microbiome_course_data), a genome-scale metabolic model of an organism or community that the file does not name: 125 reactions and 106 genes.
The model file names no subsystems; reactions are grouped by the subsystem or pathway that their identifiers have in BiGG, VMH, KEGG or MetaCyc, so a group may be only a fragment of its pathway.

- Chorismate + L-Glutamine -> 4-amino-4-deoxychorismate + L-Glutamate in the cytosol. 4-amino-4-deoxychorismate synthase (EC 2.6.1.85), encoded by k141_117_10 or k141_22_46 or k141_22_47 or (k141_117_10 and k141_22_46) or (k141_22_46 and k141_22_47) or (k141_22_46 and k141_84_20). Rhea 11672, 11673; KEGG R01716; MetaNetX MNXR95440.
- 4-amino-4-deoxychorismate -> 4-Aminobenzoate + H+ + Pyruvate in the cytosol. 4-aminobenzoate synthase (EC 4.1.3.38), encoded by k141_117_10 or k141_22_46 or k141_70_6 or k141_84_20. Rhea 16201, 16202; KEGG R05553; MetaNetX MNXR95436.
- 4-Aminobenzoate + 6-hydroxymethyl-dihydropterin pyrophosphate -> Dihydropteroate + Diphosphate in the cytosol. Dihydropteroate synthase (EC 2.5.1.15), encoded by k141_59_55. Rhea 19949, 19950; KEGG R03067; MetaNetX MNXR140085.
- ATP + Dihydropteroate + L-Glutamate -> ADP + 7,8-Dihydrofolate + H+ + Phosphate in the cytosol. Dihydrofolate synthase (EC 6.3.2.12, 6.3.2.17), encoded by k141_55_29. Rhea 23584, 23585; KEGG R02237; MetaNetX MNXR140043.
- 7,8-Dihydrofolate + H+ + NADPH <-> NADP+ + 5,6,7,8-Tetrahydrofolate in the cytosol. Dihydrofolate reductase (EC 1.5.1.3), encoded by k141_114_104 or k141_114_105 or k141_115_24. Rhea 15009, 15010; KEGG R00939; MetaNetX MNXR97401.
- Glyceraldehyde 3-phosphate + H+ + Pyruvate -> CO2 + 1-deoxy-D-xylulose 5-phosphate in the cytosol. 1-deoxy-D-xylulose 5-phosphate synthase (EC 2.2.1.7), encoded by k141_16_61 or k141_87_42. Rhea 12605, 12606; KEGG R05636; MetaNetX MNXR97831.
- 1-deoxy-D-xylulose 5-phosphate + H+ + NADPH -> 2-C-methyl-D-erythritol 4-phosphate + NADP+ in the cytosol. 1-deoxy-D-xylulose reductoisomerase (EC 1.1.1.267), encoded by k141_35_67. Rhea 13717, 13718; KEGG R05688; MetaNetX MNXR97830.
- 2-C-methyl-D-erythritol 4-phosphate + CTP + H+ -> 4-(cytidine 5'-diphospho)-2-C-methyl-D-erythritol + Diphosphate in the cytosol. 2-C-methyl-D-erythritol 4-phosphate cytidylyltransferase (EC 2.7.7.60), encoded by k141_51_52 or k141_51_89 or k141_6_12. Rhea 13429, 13430; KEGG R05633; MetaNetX MNXR96807.
- 4-(cytidine 5'-diphospho)-2-C-methyl-D-erythritol + ATP -> 2-phospho-4-(cytidine 5'-diphospho)-2-C-methyl-D-erythritol + ADP + H+ in the cytosol. 4-(cytidine 5'-diphospho)-2-C-methyl-D-erythritol kinase (EC 2.7.1.148), encoded by k141_69_65. Rhea 18437, 18438; KEGG R05634; MetaNetX MNXR96558.
- 2-phospho-4-(cytidine 5'-diphospho)-2-C-methyl-D-erythritol -> 2-C-methyl-D-erythritol 2,4-cyclodiphosphate + CMP in the cytosol. 2-C-methyl-D-erythritol 2,4-cyclodiphosphate synthase (EC 4.6.1.12), encoded by k141_51_52. Rhea 23864, 23865; KEGG R05637; MetaNetX MNXR101424.
- 2-C-methyl-D-erythritol 2,4-cyclodiphosphate + NADH -> 1-hydroxy-2-methyl-2-(E)-butenyl 4-diphosphate + H2O + NAD+ in the cytosol. 2C-methyl-D-erythritol 2,4 cyclodiphosphate dehydratase, encoded by k141_41_2. MetaNetX MNXR101448.
- 1-hydroxy-2-methyl-2-(E)-butenyl 4-diphosphate + H+ + NADH -> Dimethylallyl diphosphate + H2O + NAD+ in the cytosol. 1-hydroxy-2-methyl-2-(E)-butenyl 4-diphosphate reductase (dmpp) (EC 1.17.1.2), encoded by k141_112_115 or k141_114_118. MetaNetX MNXR97524.
- Dimethylallyl diphosphate + Isopentenyl diphosphate -> Geranyl diphosphate + Diphosphate in the cytosol. Dimethylallyltranstransferase (EC 2.5.1.1), encoded by k141_114_115 or k141_63_6. Rhea 22408, 22409; KEGG R01658; MetaNetX MNXR97512.
- Geranyl diphosphate + Isopentenyl diphosphate -> Farnesyl diphosphate + Diphosphate in the cytosol. Geranyltranstransferase (EC 2.5.1.10), encoded by k141_101_26 or k141_114_115 or k141_63_6. Rhea 19361, 19362; KEGG R02003; MetaNetX MNXR99634.
- Farnesyl diphosphate + 5 Isopentenyl diphosphate -> All-trans-Octaprenyl diphosphate + 5 Diphosphate in the cytosol. Octaprenyl pyrophosphate synthase (EC 2.5.1.90), encoded by k141_63_6. Rhea 27798, 27799; KEGG R09248; MetaNetX MNXR102153.
- 1,4-Dihydroxy-2-naphthoate + H+ + All-trans-Octaprenyl diphosphate -> 2-Demethylmenaquinol 8 + CO2 + Diphosphate in the cytosol. 1,4-dihydroxy-2-naphthoate octaprenyltransferase (EC 2.5.1.74), encoded by k141_114_69. Rhea 30099, 30100; MetaNetX MNXR97408.
- 2-Demethylmenaquinol 8 + S-Adenosyl-L-methionine -> S-Adenosyl-L-homocysteine + H+ + Menaquinol 8 in the cytosol. S-adenosylmethione:2-demthylmenaquinole methyltransferase (menaquinone 8) (EC 2.1.1.163), encoded by k141_27_59. Rhea 30063, 30064; MetaNetX MNXR95819.
- Farnesyl diphosphate + 8 Isopentenyl diphosphate + H+ -> 8 Diphosphate + Undecaprenyl diphosphate in the cytosol. Undecaprenyl diphosphate synthase (EC 2.5.1.31), encoded by k141_101_26 or (k141_101_26 and k141_63_6). MetaNetX MNXR105043.
- 1-hydroxy-2-methyl-2-(E)-butenyl 4-diphosphate + H+ + NADH -> H2O + Isopentenyl diphosphate + NAD+ in the cytosol. 1-hydroxy-2-methyl-2-(E)-butenyl 4-diphosphate reductase (ipdp) (EC 1.17.1.2), encoded by k141_112_115. MetaNetX MNXR100874.
- 1-deoxy-D-xylulose 5-phosphate + NAD+ + O-Phospho-4-hydroxy-L-threonine -> CO2 + 2 H2O + H+ + NADH + Pyridoxine 5'-phosphate + Phosphate in the cytosol. Pyridoxine 5'-phosphate synthase, encoded by k141_112_87 or (k141_112_87 and k141_51_84). MetaNetX MNXR102439.
- O2 + Pyridoxine 5'-phosphate -> Hydrogen peroxide + Pyridoxal 5'-phosphate in the cytosol. Pyridoxine 5'-phosphate oxidase (EC 1.4.3.5), encoded by k141_26_143. Rhea 15149, 15150; KEGG R00278; MetaNetX MNXR102438.
- D-Alanine + Pyridoxal 5'-phosphate -> Pyridoxamine 5'-phosphate + Pyruvate in the cytosol. D-alanine transaminase, encoded by k141_54_70. Rhea 28562, 28563; KEGG R01147; MetaNetX MNXR95697.
- H2O + Pyridoxamine 5'-phosphate -> Phosphate + Pyridoxamine in the cytosol. Hypothetical enyme (EC 3.1.3.74), no gene assigned. Rhea 25135, 25136; KEGG R02494; MetaNetX MNXR100763.
- ATP + Pyridoxamine -> ADP + H+ + Pyridoxamine 5'-phosphate in the cytosol. Pyridoxamine kinase (EC 2.7.1.35), encoded by k141_40_57. Rhea 25104, 25105; KEGG R02493; MetaNetX MNXR103357.
- H2O + O2 + Pyridoxamine 5'-phosphate -> Hydrogen peroxide + Ammonium + Pyridoxal 5'-phosphate in the cytosol. Pyridoxamine 5'-phosphate oxidase (EC 1.4.3.5), encoded by k141_26_143. Rhea 15817, 15818; KEGG R00277; MetaNetX MNXR103355.
- L-Alanine + Pyridoxal 5'-phosphate -> Pyridoxamine 5'-phosphate + Pyruvate in the cytosol. Alanine transaminase, encoded by k141_54_70. Rhea 30023, 30024; MetaNetX MNXR95699.
- H2O + Pyridoxal 5'-phosphate -> Phosphate + Pyridoxal in the cytosol. Pyridoxal 5-phosphate phosphatase (EC 3.1.3.74), encoded by k141_84_19. Rhea 20533, 20534; KEGG R00173; MetaNetX MNXR103368.
- H2O + Pyridoxine 5'-phosphate -> Phosphate + Pyridoxine in the cytosol. Pyridoxine 5-phosphate phosphatase (EC 3.1.3.74), encoded by k141_84_19. Rhea 25112, 25113; KEGG R01911; MetaNetX MNXR102440.
- ATP + Pyridoxine -> ADP + H+ + Pyridoxine 5'-phosphate in the cytosol. Pyridoxine kinase (EC 2.7.1.35), encoded by k141_40_57. Rhea 25108, 25109; KEGG R01909; MetaNetX MNXR103362.
- ATP + L-Cysteine + 1-deoxy-D-xylulose 5-phosphate + L-Tyrosine -> 4-Hydroxy-benzyl alcohol + 4-Methyl-5-(2-phosphoethyl)-thiazole + L-Alanine + AMP + CO2 + H2O + H+ + Diphosphate in the cytosol. Thiazole phosphate synthesis, encoded by k141_36_4 or k141_36_7 or k141_45_26 or k141_95_5 or (k141_36_4 and k141_95_5) or (k141_36_7 and k141_95_5) or (k141_36_4 and k141_36_5 and k141_36_7) or (k141_36_4 and k141_36_5 and k141_36_7 and k141_36_9). MetaNetX MNXR104858.
- 2-Methyl-4-amino-5-hydroxymethylpyrimidine diphosphate + 4-Methyl-5-(2-phosphoethyl)-thiazole + H+ -> Diphosphate + Thiamin monophosphate in the cytosol. Thiamine-phosphate diphosphorylase (EC 2.5.1.3), encoded by k141_117_33 or k141_36_8. Rhea 22328, 22329; KEGG R03223; MetaNetX MNXR104908.
- ATP + Thiamin monophosphate -> ADP + Thiamine diphosphate in the cytosol. Thiamine-phosphate kinase (EC 2.7.4.16), encoded by k141_52_9. Rhea 15913, 15914; KEGG R00617; MetaNetX MNXR104907.
- 2-Oxoglutarate + H+ + Thiamine diphosphate -> CO2 + Succinate semialdehyde-thiamin diphosphate anion in the cytosol. 2-oxoglutarate decarboxylase (EC 4.1.1.71), encoded by k141_84_21. MetaNetX MNXR102244.
- Isochorismate + Succinate semialdehyde-thiamin diphosphate anion -> 2-Succinyl-6-hydroxy-2,4-cyclohexadiene-1-carboxylate + Pyruvate + Thiamine diphosphate in the cytosol. 2-succinyl-6-hydroxy-2,4-cyclohexadiene 1-carboxylate synthase, encoded by k141_84_21. MetaNetX MNXR134497.
- 2-Succinyl-6-hydroxy-2,4-cyclohexadiene-1-carboxylate -> H2O + O-Succinylbenzoate in the cytosol. O-succinylbenzoate-CoA synthase (EC 4.2.1.113), no gene assigned. Rhea 10196, 10197; KEGG R04031; MetaNetX MNXR108605.
- ATP + CoA + O-Succinylbenzoate -> AMP + Diphosphate + O-Succinylbenzoyl-CoA in the cytosol. O-succinylbenzoate-CoA ligase (EC 6.2.1.26), encoded by k141_3_23. Rhea 17009, 17010; KEGG R04030; MetaNetX MNXR104612.
- H+ + O-Succinylbenzoyl-CoA -> 1,4-dihydroxy-2-napthoyl-CoA + H2O in the cytosol. 1,4-dihydroxy-2-napthoyl-CoA synthase, encoded by k141_84_22. MetaNetX MNXR97412.
- 1,4-dihydroxy-2-napthoyl-CoA + H2O -> CoA + 1,4-Dihydroxy-2-naphthoate + H+ in the cytosol. 1,4-dihydroxy-2-napthoyl-CoA thioesterase, encoded by k141_84_19. MetaNetX MNXR97413.
- O-Succinylbenzoyl-CoA -> CoA + 1,4-Dihydroxy-2-naphthoate in the cytosol. Naphthoate synthase (EC 4.1.3.36), encoded by k141_84_22. Rhea 15525, 15526; KEGG R04150; MetaNetX MNXR102012.
- H2O + Thiamine diphosphate -> H+ + Phosphate + Thiamin monophosphate in the cytosol. Thiamin pyrophosphatase (EC 3.6.1.-, 3.6.1.15), encoded by k141_65_40. Rhea 27998, 27999; KEGG R00615; MetaNetX MNXR104756.
- L-Alanine + H+ + Pimeloyl-CoA <-> 8-Amino-7-oxononanoate + CO2 + CoA in the cytosol. 8-amino-7-oxononanoate synthase (EC 2.3.1.47), encoded by k141_117_174 or k141_16_101 or k141_16_28. Rhea 20712, 20713; KEGG R03210; MetaNetX MNXR95854.
- 8-Amino-7-oxononanoate + S-Adenosyl-L-methionine <-> S-Adenosyl-4-methylthio-2-oxobutanoate + 7,8-Diaminononanoate in the cytosol. Adenosylmethionine-8-amino-7-oxononanoate transaminase (EC 2.6.1.62), encoded by k141_16_100. Rhea 16861, 16862; KEGG R03231; MetaNetX MNXR95806.
- ATP + CO2 + 7,8-Diaminononanoate -> ADP + Dethiobiotin + 3 H+ + Phosphate in the cytosol. Dethiobiotin synthase (EC 6.3.3.3), encoded by k141_16_104. Rhea 15805, 15806; KEGG R03182; MetaNetX MNXR97180.
- L-Cysteine + Dethiobiotin <-> L-Alanine + Biotin + 2 H+ in the cytosol. Biotin synthase (ala-L producing), encoded by k141_16_100. MetaNetX MNXR96341.
- Dethiobiotin + 2 Sulfur <-> Biotin + Hydrogen sulfide in the cytosol. Biotin synthase (EC 2.8.1.6), encoded by k141_16_100 or k141_45_27. MetaNetX MNXR138148.
- S-Adenosyl-L-methionine + Dethiobiotin + Sulfur -> Biotin + 5'-Deoxyadenosine + H+ + L-Methionine in the cytosol. Biotin synthase (EC 2.8.1.6), encoded by k141_16_100. MetaNetX MNXR138149.
- 5'-Deoxyadenosine + H2O -> 5'-deoxyribose + Adenine in the cytosol. 5'-deoxyadenosine nuclosidase, no gene assigned. Rhea 29859, 29860; MetaNetX MNXR95069.
- 2 S-Adenosyl-L-methionine + Dethiobiotin + Sulfur -> Biotin + 2 5'-Deoxyadenosine + 2 L-Methionine in the cytosol. DTBTST, encoded by k141_16_100.
- ATP + L-Glutamate + TRNA (Glu) -> AMP + L-Glutamyl-tRNA(Glu) + Diphosphate in the cytosol. Glutamyl-tRNA synthetase (EC 6.1.1.17, 6.1.1.24), encoded by k141_39_15 or k141_55_19. KEGG R05578; MetaNetX MNXR100295.
- L-Glutamyl-tRNA(Glu) + H+ + NADPH -> L-Glutamate 1-semialdehyde + NADP+ + TRNA (Glu) in the cytosol. Glutamyl-tRNA reductase (EC 1.2.1.70), no gene assigned. KEGG R04109; MetaNetX MNXR100294.
- L-Glutamate 1-semialdehyde <-> 5-Amino-4-oxopentanoate in the cytosol. Glutamate-1-semialdehyde aminotransferase (EC 5.4.3.8), no gene assigned. Rhea 14265, 14266; KEGG R02272; MetaNetX MNXR99850.
- 2 5-Amino-4-oxopentanoate -> 2 H2O + H+ + Porphobilinogen in the cytosol. Porphobilinogen synthase (EC 4.2.1.24), no gene assigned. Rhea 24064, 24065; KEGG R00036; MetaNetX MNXR103095.
- L-Glutamate + 2-Oxo-3-hydroxy-4-phosphobutanoate <-> 2-Oxoglutarate + O-Phospho-4-hydroxy-L-threonine in the cytosol. O-Phospho-4-hydroxy-L-threonine:2-oxoglutarate aminotransferase (EC 2.6.1.52), encoded by k141_10_57. Rhea 16573, 16574; KEGG R05085; MetaNetX MNXR102169.
- 2-Oxoglutarate + H+ + Isochorismate -> 2-succinyl-5-enolpyruvyl-6-hydroxy-3-cyclohexene-1-carboxylate + CO2 in the cytosol. 2-succinyl-5-enolpyruvyl-6-hydroxy-3-cyclohexene-1-carboxylate synthase (EC 2.2.1.9), encoded by k141_84_21. Rhea 25593, 25594; KEGG R08165; MetaNetX MNXR104329.
- 2-succinyl-5-enolpyruvyl-6-hydroxy-3-cyclohexene-1-carboxylate -> 2-Succinyl-6-hydroxy-2,4-cyclohexadiene-1-carboxylate + Pyruvate in the cytosol. 2-succinyl-6-hydroxy-2,4-cyclohexadiene 1-carboxylate synthase (EC 4.2.99.20), encoded by k141_84_21. Rhea 25597, 25598; KEGG R08166; MetaNetX MNXR111742.
- H2O + O-Phospho-4-hydroxy-L-threonine -> 4-Hydroxy-L-threonine + Phosphate in the cytosol. 4-Hydroxy-L-threonine synthase (EC 4.2.3.1), encoded by k141_42_10. Rhea 30659, 30660; KEGG R05086; MetaNetX MNXR95024.
- 4-Hydroxy-L-threonine + ATP -> ADP + H+ + O-Phospho-4-hydroxy-L-threonine in the cytosol. 4-Hydroxy-L-threonine kinase (EC 2.7.1), no gene assigned. Rhea 28787, 28788; MetaNetX MNXR95023.
- 5-amino-1-(5-phospho-D-ribosyl)imidazole + H2O + NAD+ -> 4-Amino-2-methyl-5-phosphomethylpyrimidine + 2 Formate + 3 H+ + NADH in the cytosol. 4-amino-2-methyl-5-phosphomethylpyrimidine synthetase, encoded by k141_36_6. MetaNetX MNXR142626.
- 4-Amino-2-methyl-5-phosphomethylpyrimidine + ATP -> 2-Methyl-4-amino-5-hydroxymethylpyrimidine diphosphate + ADP in the cytosol. Phosphomethylpyrimidine kinase (EC 2.7.4.7), encoded by k141_117_33 or k141_40_57. MetaNetX MNXR143305.
- L-Aspartate + H+ -> Beta-Alanine + CO2 in the cytosol. Aspartate 1-decarboxylase (EC 4.1.1.11, 4.1.1.15), encoded by k141_112_150 or k141_41_55. Rhea 19497, 19498; KEGG R00489; MetaNetX MNXR96077.
- Beta-Alanine + ATP + (R)-Pantoate -> AMP + H+ + (R)-Pantothenate + Diphosphate in the cytosol. Pantothenate synthase (EC 6.3.2.1), encoded by k141_112_151. Rhea 10912, 10913; KEGG R02473; MetaNetX MNXR102345.
- ATP + (R)-Pantothenate -> D-4'-Phosphopantothenate + ADP + H+ in the cytosol. Pantothenate kinase (EC 2.7.1.33), no gene assigned. Rhea 16373, 16374; KEGG R03018; MetaNetX MNXR103050.
- D-4'-Phosphopantothenate + CTP + L-Cysteine -> N-((R)-4-Phosphopantothenoyl)-L-cysteine + CMP + H+ + Diphosphate in the cytosol. Phosphopantothenate-cysteine ligase (EC 6.3.2.5), encoded by k141_16_19. Rhea 19397, 19398; KEGG R04231; MetaNetX MNXR103119.
- N-((R)-4-Phosphopantothenoyl)-L-cysteine + H+ -> CO2 + Pantetheine 4'-phosphate in the cytosol. Phosphopantothenoylcysteine decarboxylase (EC 4.1.1.36), encoded by k141_16_19. Rhea 16793, 16794; KEGG R03269; MetaNetX MNXR103098.
- ATP + H+ + Pantetheine 4'-phosphate -> Dephospho-CoA + Diphosphate in the cytosol. Pantetheine-phosphate adenylyltransferase (EC 2.7.7.3), encoded by k141_23_32. Rhea 19801, 19802; KEGG R03035; MetaNetX MNXR95892.
- ATP + Dephospho-CoA -> ADP + CoA + H+ in the cytosol. Dephospho-CoA kinase (EC 2.7.1.24), encoded by k141_103_16. Rhea 18245, 18246; KEGG R00130; MetaNetX MNXR97762.
- L-Aspartate + Ubiquinone-8 -> H+ + Iminoaspartate + Ubiquinol-8 in the cytosol. L-aspartate oxidase, encoded by k141_68_23. Rhea 28683, 28684; MetaNetX MNXR96091.
- Dihydroxyacetone phosphate + Iminoaspartate -> 2 H2O + Phosphate + Quinolinate in the cytosol. Quinolinate synthase (EC 2.5.1.72), encoded by k141_68_10. Rhea 25888, 25889; KEGG R04292; MetaNetX MNXR103400.
- 2 H+ + 5-Phospho-alpha-D-ribose 1-diphosphate + Quinolinate -> CO2 + Nicotinate D-ribonucleotide + Diphosphate in the cytosol. Nicotinate-nucleotide diphosphorylase (carboxylating) (EC 2.4.2.19), encoded by k141_26_159. Rhea 12733, 12734; KEGG R03348; MetaNetX MNXR101980.
- L-Aspartate + Menaquinone 8 -> H+ + Iminoaspartate + Menaquinol 8 in the cytosol. L-aspartate oxidase, encoded by k141_68_23. Rhea 29191, 29192; MetaNetX MNXR96092.
- L-Aspartate + Fumarate -> H+ + Iminoaspartate + Succinate in the cytosol. L-aspartate oxidase (EC 1.5.99), encoded by k141_68_23. Rhea 30043, 30044; MetaNetX MNXR96093.
- L-Aspartate + O2 -> Hydrogen peroxide + H+ + Iminoaspartate in the cytosol. L-aspartate oxidase (EC 1.4.3.16), encoded by k141_68_23. Rhea 25876, 25877; KEGG R00481; MetaNetX MNXR96094.
- ATP + CoA + Pimelate -> AMP + Pimeloyl-CoA + Diphosphate in the cytosol. 6-carboxyhexanoate-CoA ligase (EC 6.2.1.14), no gene assigned. Rhea 14781, 14782; KEGG R03209; MetaNetX MNXR96667.
- D-Ribulose 5-phosphate -> 3,4-dihydroxy-2-butanone 4-phosphate + Formate in the cytosol. 3,4-Dihydroxy-2-butanone-4-phosphate synthase (EC 4.1.99.12), encoded by k141_2_7. KEGG R07281; MetaNetX MNXR97178.
- 4-(1-D-Ribitylamino)-5-aminouracil + 3,4-dihydroxy-2-butanone 4-phosphate -> 6,7-Dimethyl-8-(1-D-ribityl)lumazine + 2 H2O + Phosphate in the cytosol. Riboflavin synthase (EC 2.5.1.78, 2.5.1.9), encoded by k141_27_21 or k141_55_10 or (k141_27_21 and k141_55_10). KEGG R04457; MetaNetX MNXR97501.
- 2 6,7-Dimethyl-8-(1-D-ribityl)lumazine -> 4-(1-D-Ribitylamino)-5-aminouracil + Riboflavin C17H20N4O6 in the cytosol. Riboflavin synthase (EC 2.5.1.9), encoded by k141_27_21 or k141_55_10 or (k141_27_21 and k141_55_10). Rhea 20772, 20773; KEGG R00066; MetaNetX MNXR103430.
- ATP + Riboflavin C17H20N4O6 -> ADP + FMN C17H19N4O9P + H+ in the cytosol. Riboflavin kinase (EC 2.7.1.26), encoded by k141_41_28. Rhea 14357, 14358; KEGG R00549; MetaNetX MNXR103429.
- ATP + FMN C17H19N4O9P + H+ -> FAD + Diphosphate in the cytosol. FMN adenylyltransferase (EC 2.7.7.2), encoded by k141_41_28. Rhea 17237, 17238; KEGG R00161; MetaNetX MNXR95501.
- FMN C17H19N4O9P + H+ + NADPH -> Reduced FMN + NADP+ in the cytosol. FMN reductase (EC 1.5.1.-, 1.5.1.38, 1.5.1.39), encoded by k141_16_70 or k141_22_31. Rhea 21624, 21625; KEGG R05706; MetaNetX MNXR99597.
- 2,3-dihydroxybenzoylserine + H2O -> 2,3-Dihydroxybenzoate + L-Serine in the cytosol. 2,3-dihydroxybenzoylserine hydrolase, no gene assigned. MetaNetX MNXR97370.
- 2,3-Dihydro-2,3-dihydroxybenzoate + NAD+ <-> 2,3-Dihydroxybenzoate + H+ + NADH in the cytosol. 2,3-dihydro-2,3-dihydroxybenzoate dehydrogenase (EC 1.3.1.28), encoded by k141_115_24. Rhea 23824, 23825; KEGG R01505; MetaNetX MNXR97368.
- ATP + 1-deoxy-D-xylulose -> ADP + 1-deoxy-D-xylulose 5-phosphate + H+ in the cytosol. 1-Deoxy-D-xylulose kinase (EC 2.7.1), encoded by k141_112_35 or k141_117_35. Rhea 27990, 27991; MetaNetX MNXR97832.
- D-Erythrose 4-phosphate + H2O + NAD+ <-> 4-Phospho-D-erythronate + 2 H+ + NADH in the cytosol. Erythrose 4-phosphate dehydrogenase (EC 1.2.1.72), encoded by k141_27_11. Rhea 12056, 12057; KEGG R01825; MetaNetX MNXR97842.
- 4-Phospho-D-erythronate + NAD+ <-> H+ + NADH + 2-Oxo-3-hydroxy-4-phosphobutanoate in the cytosol. Erythronate 4-phosphate (4per) dehydrogenase (EC 1.1.1.290), encoded by k141_26_145 or k141_95_54. Rhea 18829, 18830; KEGG R04210; MetaNetX MNXR102495.
- ATP + GDP -> AMP + H+ + Guanosine 3',5'-bis(diphosphate) in the cytosol. GDP diphosphokinase (EC 2.7.6.5), encoded by k141_54_108 or k141_87_116. Rhea 28098, 28099; MetaNetX MNXR100088.
- H2O + Guanosine 3',5'-bis(diphosphate) -> GDP + Diphosphate in the cytosol. Guanosine-3',5'-bis(diphosphate) 3'-diphosphatase (EC 3.1.7.2), encoded by k141_112_110 or k141_87_116. Rhea 14253, 14254; KEGG R00336; MetaNetX MNXR103109.
- Oxidized glutathione + H+ + NADPH <-> 2 Reduced glutathione + NADP+ in the cytosol. Glutathione oxidoreductase (EC 1.8.1.7), encoded by k141_105_7 or k141_26_178. Rhea 11740, 11741; KEGG R00115; MetaNetX MNXR100098.
- Reduced glutathione + H2O -> Cys Gly + L-Glutamate in the periplasm. Glutathione hydralase (periplasmic) (EC 3.4.19.13), no gene assigned. Rhea 28807, 28808; KEGG R00494; MetaNetX MNXR100136.
- GTP + H2O -> 2-Amino-4-hydroxy-6-(erythro-1,2,3-trihydroxypropyl)dihydropteridine triphosphate + Formate + H+ in the cytosol. GTP cyclohydrolase I (EC 3.5.4.16), encoded by k141_51_97. Rhea 17473, 17474; KEGG R00424; MetaNetX MNXR100453.
- 2-Amino-4-hydroxy-6-(erythro-1,2,3-trihydroxypropyl)dihydropteridine triphosphate + H2O -> Dihydroneopterin monophosphate + H+ + Diphosphate in the cytosol. Dihydroneopterin triphosphate pyrophosphatase (EC 3.6.1.67), encoded by k141_10_41 or k141_3_56 or k141_45_14 or k141_77_81. Rhea 25302, 25303; KEGG R04638; MetaNetX MNXR97680.
- Dihydroneopterin monophosphate + H2O -> Dihydroneopterin + Phosphate in the cytosol. Dihydroneopterin monophosphate dephosphorylase (EC 3.6.1.-), encoded by k141_10_41 or k141_117_45 or k141_45_14 or k141_77_81. Rhea 25306, 25307; KEGG R04621; MetaNetX MNXR126238.
- Dihydroneopterin <-> 6-hydroxymethyl dihydropterin + Glycolaldehyde in the cytosol. Dihydroneopterin aldolase reversible (EC 4.1.2.25), encoded by k141_86_3. Rhea 10540, 10541; KEGG R03504; MetaNetX MNXR125603.
- 6-hydroxymethyl dihydropterin + ATP -> 6-hydroxymethyl-dihydropterin pyrophosphate + AMP + H+ in the cytosol. 6-hydroxymethyl-dihydropterin pyrophosphokinase (EC 2.7.6.3), encoded by k141_59_55 or k141_63_53. Rhea 11412, 11413; KEGG R03503; MetaNetX MNXR100694.
- GTP + 3 H2O -> 2,5-Diamino-6-(ribosylamino)-4-(3H)-pyrimidinone 5'-phosphate + Formate + 2 H+ + Diphosphate in the cytosol. GTP cyclohydrolase II (25drapp) (EC 3.5.4.25), encoded by k141_2_7. Rhea 23704, 23705; KEGG R00425; MetaNetX MNXR100455.
- 2,5-Diamino-6-(ribosylamino)-4-(3H)-pyrimidinone 5'-phosphate + H2O + H+ -> 5-Amino-6-(5'-phosphoribosylamino)uracil + Ammonium in the cytosol. Diaminohydroxyphosphoribosylaminopryrimidine deaminase (25drapp) (EC 3.5.4.26), encoded by k141_101_24. Rhea 21868, 21869; KEGG R03459; MetaNetX MNXR97435.
- 5-Amino-6-(5'-phosphoribosylamino)uracil + H+ + NADPH -> 5-Amino-6-(5'-phosphoribitylamino)uracil + NADP+ in the cytosol. 5-amino-6-(5-phosphoribosylamino)uracil reductase (EC 1.1.1.193), encoded by k141_101_24. Rhea 17845, 17846; KEGG R03458; MetaNetX MNXR95898.
- 5-Amino-6-(5'-phosphoribitylamino)uracil + H2O -> 4-(1-D-Ribitylamino)-5-aminouracil + Phosphate in the cytosol. Pyrimidine phosphatase (EC 3.1.3.-, 3.1.3.104), encoded by k141_87_7 or (k141_27_21 and k141_55_10). Rhea 25197, 25198; KEGG R07280; MetaNetX MNXR96145.
- ATP + GTP -> AMP + Guanosine 3'-diphosphate 5'-triphosphate + H+ in the cytosol. GTP diphosphokinase (EC 2.7.6.5), encoded by k141_54_108 or k141_87_116. Rhea 22088, 22089; KEGG R00429; MetaNetX MNXR100457.
- Guanosine 3'-diphosphate 5'-triphosphate + H2O -> GTP + Diphosphate in the cytosol. Guanosine 3'-diphosphate 5'-triphosphate 3'-diphosphatase (EC 3.1.7.2), encoded by k141_112_110 or k141_87_116. Rhea 33055, 33056; MetaNetX MNXR100094.
- 4-Methyl-5-(2-hydroxyethyl)-thiazole + ATP -> 4-Methyl-5-(2-phosphoethyl)-thiazole + ADP + H+ in the cytosol. Hydroxyethylthiazole kinase (EC 2.7.1.50), encoded by k141_36_8 or k141_45_26. Rhea 24212, 24213; KEGG R04448; MetaNetX MNXR100611.
- 4-Amino-5-hydroxymethyl-2-methylpyrimidine + ATP -> 4-Amino-2-methyl-5-phosphomethylpyrimidine + ADP + H+ in the cytosol. Hydroxymethylpyrimidine kinase (ATP) (EC 2.7.1.49), encoded by k141_117_33. MetaNetX MNXR143164.
- Chorismate <-> Isochorismate in the cytosol. Isochorismate synthase (EC 5.4.4.2), encoded by k141_117_10 or k141_84_20 or k141_84_21. Rhea 18985, 18986; KEGG R01717; MetaNetX MNXR100784.
- H2O + Isochorismate -> 2,3-Dihydro-2,3-dihydroxybenzoate + Pyruvate in the cytosol. Isochorismatase (EC 3.3.2.1), no gene assigned. Rhea 11112, 11113; KEGG R03037; MetaNetX MNXR100785.
- ATP + Lipoate + H+ -> Lipoyl-AMP + Diphosphate in the cytosol. Lipoate-ATP adenylate transferase (EC 2.7.7.63, 6.3.1.20), encoded by k141_25_28. Rhea 12913, 12914; KEGG R07770; MetaNetX MNXR101081.
- Lipoyl-AMP -> AMP + Lipoate (protein bound) in the cytosol. Lipoyl-adenylate protein ligase, encoded by k141_25_28. MetaNetX MNXR101080.
- ATP + L-Threonine -> ADP + H+ + L-Threonine O-3-phosphate in the cytosol. L threonine kinase (EC 2.7.1.177), encoded by k141_3_9. Rhea 33707, 33708; KEGG R06531; MetaNetX MNXR101251.
- 3-Methyl-2-oxobutanoate + H2O + 5,10-Methylenetetrahydrofolate -> 2-Dehydropantoate + 5,6,7,8-Tetrahydrofolate in the cytosol. 3-methyl-2-oxobutanoate hydroxymethyltransferase (EC 2.1.2.11), encoded by k141_54_110. Rhea 11824, 11825; KEGG R01226; MetaNetX MNXR101702.
- 2-Dehydropantoate + H+ + NADPH -> NADP+ + (R)-Pantoate in the cytosol. 2-dehydropantoate 2-reductase (EC 1.1.1.169), encoded by k141_114_130. Rhea 16233, 16234; KEGG R02472; MetaNetX MNXR97779.
- H2O + NAD+ -> AMP + 2 H+ + NMN in the cytosol. NAD diphosphatase (EC 3.6.1.22, 3.6.1.9), encoded by k141_117_198 or k141_23_20 or k141_26_176. Rhea 11800, 11801; KEGG R00103; MetaNetX MNXR101861.
- ATP + H+ + NMN -> NAD+ + Diphosphate in the cytosol. Nicotinamide-nucleotide adenylyltransferase (EC 2.7.7.1, 2.7.7.18), encoded by k141_114_18. Rhea 21360, 21361; KEGG R00137; MetaNetX MNXR95841.
- H2O + NMN -> Ammonium + Nicotinate D-ribonucleotide in the cytosol. Nicotinamide-nucleotide amidase (EC 3.5.1.42), encoded by k141_117_223. Rhea 12400, 12401; KEGG R02322; MetaNetX MNXR101969.
- ATP + NAD+ -> ADP + H+ + NADP+ in the cytosol. NAD kinase (EC 2.7.1.23), encoded by k141_51_83. Rhea 18629, 18630; KEGG R00104; MetaNetX MNXR101882.
- ATP + Deamino-NAD+ + Ammonium -> AMP + H+ + NAD+ + Diphosphate in the cytosol. NAD synthase (nh3) (EC 6.3.1.5, 6.3.5.1), encoded by k141_56_112. Rhea 21188, 21189; KEGG R00189; MetaNetX MNXR101897.
- ATP + H2O + Nicotinate + 5-Phospho-alpha-D-ribose 1-diphosphate -> ADP + Nicotinate D-ribonucleotide + Phosphate + Diphosphate in the cytosol. Nicotinic acid mononucleotide pyrophosphorylase (EC 6.3.4.21), encoded by k141_50_21. Rhea 36163, 36164; KEGG R01724; MetaNetX MNXR101909.
- ATP + N Ribosylnicotinamide -> ADP + H+ + NMN in the cytosol. Ribosylnicotinamide kinase (EC 2.7.1.22), no gene assigned. Rhea 14017, 14018; KEGG R02324; MetaNetX MNXR104069.
- S-Adenosyl-L-methionine + NADPH + L-Tyrosine -> P-Cresol + 5'-Deoxyadenosine + Dehydroglycine + H+ + L-Methionine + NADP+ in the cytosol. Tyrosine lyase (EC 4.1.99.19), encoded by k141_36_7. Rhea 26361, 26362; MetaNetX MNXR104993.
- Hydroxymethylbilane -> H2O + Uroporphyrinogen III in the cytosol. Uroporphyrinogen-III synthase (EC 4.2.1.75), no gene assigned. Rhea 18965, 18966; KEGG R03165; MetaNetX MNXR105139.
- 2 S-Adenosyl-L-methionine + Uroporphyrinogen III -> 2 S-Adenosyl-L-homocysteine + Dihydrosirohydrochlorin + H+ in the cytosol. Uroporphyrinogen methyltransferase (EC 2.1.1.107), encoded by k141_42_87. Rhea 32459, 32460; KEGG R03194; MetaNetX MNXR105137.
- Dihydrosirohydrochlorin + NAD+ -> H+ + NADH + Sirohydrochlorin in the cytosol. Sirohydrochlorin dehydrogenase (NAD) (EC 1.3.1.76), encoded by k141_42_87. Rhea 15613, 15614; KEGG R03947; MetaNetX MNXR104373.
- Fe2+ + Sirohydrochlorin -> 3 H+ + Siroheme in the cytosol. Sirohydrochlorin ferrochelatase (EC 4.99.1.4), encoded by k141_42_87. Rhea 24360, 24361; KEGG R02864; MetaNetX MNXR104375.
- 4 H+ + Uroporphyrinogen III -> 4 CO2 + Coproporphyrinogen III in the cytosol. Uroporphyrinogen decarboxylase (uroporphyrinogen III) (EC 4.1.1.37), no gene assigned. Rhea 19865, 19866; KEGG R03197; MetaNetX MNXR105140.
- Coproporphyrinogen III + 2 H+ + O2 -> 2 CO2 + 2 H2O + Protoporphyrinogen IX in the cytosol. Coproporphyrinogen oxidase (O2 required) (EC 1.3.3.3), encoded by k141_42_187. Rhea 18257, 18258; KEGG R03220; MetaNetX MNXR96880.
- 1.5 O2 + Protoporphyrinogen IX -> 3 H2O + Protoporphyrin in the cytosol. Protoporphyrinogen oxidase (aerobic) (EC 1.3.3.4), encoded by k141_101_23. MetaNetX MNXR103128.
- Fe2+ + Protoporphyrin -> 2 H+ + Protoheme in the cytosol. Ferrochelatase (EC 4.99.1.1), encoded by k141_10_126. Rhea 22584, 22585; KEGG R00310; MetaNetX MNXR99471.
- 2 S-Adenosyl-L-methionine + Coproporphyrinogen III -> 2 CO2 + 2 5'-Deoxyadenosine + 2 L-Methionine + Protoporphyrinogen IX in the cytosol. Oxygen Independent coproporphyrinogen-III oxidase (EC 1.3.98.3, 1.3.99.22), encoded by k141_42_187. Rhea 15425, 15426; KEGG R06895; MetaNetX MNXR96881.

Genes: k141_42_10, k141_117_10, k141_22_46, k141_70_6, k141_84_20, k141_22_47, k141_54_70, k141_16_100, k141_27_59, k141_36_6, k141_117_174, k141_16_101, k141_16_28, k141_101_24, k141_112_150, k141_41_55, k141_68_23, k141_45_27, k141_69_65, k141_42_187, k141_2_7, k141_16_104, k141_115_24, k141_114_104, k141_114_105, k141_55_29, k141_114_69, k141_84_22, k141_84_19, k141_86_3, k141_59_55, k141_114_115, k141_63_6, k141_112_115, k141_114_118, k141_10_41, k141_117_45, k141_45_14, k141_77_81, k141_3_56, k141_103_16, k141_114_130, k141_35_67, k141_16_61, k141_87_42, k141_112_35, k141_117_35, k141_27_11, k141_10_126, k141_41_28, k141_16_70, k141_22_31, k141_54_108, k141_87_116, k141_112_110, k141_39_15, k141_55_19, k141_101_26, k141_105_7, k141_26_178, k141_51_97, k141_36_8, k141_45_26, k141_117_33, k141_63_53, k141_84_21, k141_25_28, k141_3_9, k141_41_2, k141_51_52, k141_51_89, k141_6_12, k141_54_110, k141_117_198, k141_23_20, k141_26_176, k141_51_83, k141_56_112, k141_50_21, k141_114_18, k141_117_223, k141_26_159, k141_10_57, k141_112_151, k141_26_143, k141_112_87, k141_51_84, k141_26_145, k141_95_54, k141_87_7, k141_27_21, k141_55_10, k141_40_57, k141_16_19, k141_101_23, k141_23_32, k141_68_10, k141_42_87, k141_3_23, k141_65_40, k141_36_4, k141_36_7, k141_95_5, k141_36_5, k141_36_9, k141_52_9

Subsystem: Cofactor and Prosthetic Group Biosynthesis